C_symbiosum (DriesClose/Validation-PaRMMoSaHN): chitin degradation III (Serratia)
Organism: an organism or community that the file does not name
8 reactions and 1 gene.

1. chitobiose N-acetylglucosaminohydrolase (rxn00016_c0), EC 3.2.1.52, 3.2.1.29, 3.2.1.30
   H2O + Chitobiose → 2 N-Acetyl-D-glucosamine  (cytosol)
   Genes: NOEMGP_09790

2. beta-D-Galactosyl-1,4-beta-D-glucosylceramide N-acetylhexosaminohydrolase (rxn02495_c0), EC 3.2.1.52, 3.2.1.29, 3.2.1.30
   H2O + GA2 → LacCer + N-Acetyl-D-chondrosamine  (cytosol)
   Genes: NOEMGP_09790

3. Trihexosylceramide N-acetylhexosaminohydrolase (rxn02922_c0), EC 3.2.1.52, 3.2.1.29, 3.2.1.30
   H2O + Globoside → N-Acetyl-D-chondrosamine + Trihexosylceramide  (cytosol)
   Genes: NOEMGP_09790

4. N-Acetyl-D-galactosaminyl-(N-acetylneuraminyl)-D-galactosyl-D- glucosylceramide N-acetylhexosaminohydrolase (rxn06737_c0), EC 3.2.1.52, 3.2.1.29, 3.2.1.30
   H2O + GM2 → N-Acetyl-D-chondrosamine + GM3  (cytosol)
   Genes: NOEMGP_09790

5. chitobiose N-acetylglucosaminohydrolase (rxn15005_c0), EC 3.2.1.52, 3.2.1.29, 3.2.1.30
   H2O + Chitobiose → 2 N-Acetyl-beta-D-glucosamine  (cytosol)
   Genes: NOEMGP_09790

6. beta-D-Galactosyl-1,4-beta-D-glucosylceramide N-acetylhexosaminohydrolase (rxn15406_c0), EC 3.2.1.52, 3.2.1.29, 3.2.1.30
   H2O + GA2 → LacCer + N-Acetyl-beta-D-galactosamine  (cytosol)
   Genes: NOEMGP_09790

7. Trihexosylceramide N-acetylhexosaminohydrolase (rxn15451_c0), EC 3.2.1.52, 3.2.1.29, 3.2.1.30
   H2O + Globoside → Trihexosylceramide + N-Acetyl-beta-D-galactosamine  (cytosol)
   Genes: NOEMGP_09790

8. N-Acetyl-D-galactosaminyl-(N-acetylneuraminyl)-D-galactosyl-D- glucosylceramide N-acetylhexosaminohydrolase (rxn15478_c0), EC 3.2.1.52, 3.2.1.29, 3.2.1.30
   H2O + GM2 → GM3 + N-Acetyl-beta-D-galactosamine  (cytosol)
   Genes: NOEMGP_09790